model (SysBioChalmers/EnzymeConstrained_humanModels): Serotonin and melatonin biosynthesis
Organism: Homo sapiens
7 reactions and 13 genes.

1. HMR_4537, EC 1.14.16.4
   O2 + tetrahydrobiopterin + tryptophan => 4alpha-hydroxytetrahydrobiopterin + 5-hydroxy-L-tryptophan  (cytosol)
   Genes: TPH1

2. HMR_4548, EC 1.14.14.1
   6-hydroxymelatonin + H+ <=> hydroxide + melatonin  (cytosol)
   Genes: CYP1B1
   Evidence: PMID 12044950

3. HMR_4558, EC 1.4.3.4
   H2O + O2 + serotonin => 5-hydroxyindoleacetaldehyde + H+ + H2O2 + NH3  (cytosol)
   Genes: MAOA

4. HMR_4559, EC 1.2.1.3
   5-hydroxyindoleacetaldehyde + H2O + NAD+ => 5-hydroxyindoleacetate + 2 H+ + NADH  (cytosol)
   Genes: ALDH3A2 or ALDH2 or ALDH1B1 or ALDH9A1 or ALDH7A1
   Evidence: PMID 8155713, 8605195

5. HMR_4560, EC 1.2.3.1
   5-hydroxyindoleacetaldehyde + H2O + O2 => 5-hydroxyindoleacetate + H+ + H2O2  (cytosol)
   Genes: AOX1
   Evidence: PMID 11569919, 16143537

6. HMR_4561, EC 1.1.1.1
   5-hydroxyindoleacetaldehyde + H+ + NADPH <=> 5-hydroxytryptophol + NADP+  (cytosol)
   Genes: ADH5
   Evidence: PMID 10336614

7. HMR_4563, EC 2.1.1.6
   5-hydroxytryptophol + SAM => 5-methoxytryptophol + H+ + SAH  (cytosol)
   Genes: COMT or LRRC51 or TOMT
   Evidence: PMID 7743212, 11821057

Genes: TPH1, CYP1B1, MAOA, ALDH3A2, ALDH2, ALDH1B1, ALDH9A1, ALDH7A1, AOX1, ADH5, COMT, LRRC51, TOMT